output_orthofinder_from_CFT073 (PaulineGHG/aucomana): drosopterin and aurodrosopterin biosynthesis
Organism: an organism or community that the file does not name
3 reactions and 3 genes.

reaction | equation | compartment | EC | gene rule | PMID
GTP-CYCLOHYDRO-I-RXN: GTP cyclohydrolase I | GTP + H2O => H+ + formate + 7,8-dihydroneopterin 3'-triphosphate | cytosol | - | LF82_0725 | -
4.2.3.12-RXN: Putative 6-pyruvoyl tetrahydrobiopterin synthase | 7,8-dihydroneopterin 3'-triphosphate => (6R)-6-pyruvoyl-5,6,7,8-tetrahydropterin + triphosphate + H+ | cytosol | - | LF82_2179 | -
RXN-15261: dihydropterin deaminase | 7,8-dihydropterin + H2O + H+ => 7,8-dihydrolumazine + ammonium | cytosol | - | LF82_0956 | -